A KEGG organism pathway
Organism: Flavobacterium psychrophilum 950106-1/1 (Prokaryotes > Bacteria > Bacteroidota > Flavobacterium)
The steps and any description are KEGG's general ones. This genome's genes are matched to them by orthology.

Interactions and regulation (reference wiring, genes placed by orthology):
* Key: -> activation, -| inhibition, => induced expression, =| repressed expression, --- binding, -+- dissociation, ..> indirect effect, -/- lost interaction, ... state change.
* IB65_03470 [iscS] -> IB65_02055 [moeB]

Genes:
* IB65_03470: cysteine desulfurase [K04487; EC 2.8.1.7]
* IB65_08835: thiouridylase [K00566; EC 2.8.1.13]
* IB65_02055: thiamine biosynthesis protein ThiF [K21029; EC 2.7.7.80]
* IB65_02020: thiamine biosynthesis protein ThiS [K03154]

The pathway described above: Sulfur relay system - Flavobacterium psychrophilum 950106-1/1
KEGG pathway fpq04122
Class: Genetic Information Processing > Folding, sorting and degradation
